Carbon metabolism - Aquincola tertiaricarbonis
KEGG pathway ater01200
Organism: Aquincola tertiaricarbonis (Prokaryotes > Bacteria > Betaproteobacteria > Aquincola)
Projected from a reference pathway through KEGG orthologs, so not all of it need apply to this organism.
Class: Pathway map

Carbon metabolism is the most basic aspect of life. This map presents an overall view of central carbon metabolism, where the number of carbons is shown for each compound denoted by a circle, excluding a cofactor (CoA, CoM, THF, or THMPT) that is replaced by an asterisk. The map contains carbon utilization pathways of glycolysis (map00010), pentose phosphate pathway (map00030), and citrate cycle (map00020), and six known carbon fixation pathways (map00710 and map00720) as well as some pathways of methane metabolism (map00680). The six carbon fixation pathways are: (1) reductive pentose phosphate cycle (Calvin cycle) in plants and cyanobacteria that perform oxygenic photosynthesis, (2) reductive citrate cycle in photosynthetic green sulfur bacteria and some chemolithoautotrophs, (3) 3-hydroxypropionate bi-cycle in photosynthetic green nonsulfur bacteria, two variants of 4-hydroxybutyrate pathways in Crenarchaeota called (4) hydroxypropionate-hydroxybutyrate cycle and (5) dicarboxylate-hydroxybutyrate cycle, and (6) reductive acetyl-CoA pathway in methanogenic bacteria.

[Reductive pentose phosphate cycle (Calvin cycle) (module M00165, complete in this genome)]
(1) CO2 + D-Ribulose 1,5-bisphosphate => 3-Phospho-D-glycerate. D-Ribulose 1,5-bisphosphate + CO2 + H2O <=> 2 3-Phospho-D-glycerate (R00024, EC 4.1.1.39). Catalysed by ribulose-bisphosphate carboxylase large chain: MW290_06795; ribulose-bisphosphate carboxylase small chain: MW290_06790.
(2) 3-Phospho-D-glycerate <=> 3-Phospho-D-glyceroyl phosphate. ATP + 3-Phospho-D-glycerate <=> ADP + 3-Phospho-D-glyceroyl phosphate (R01512, EC 2.7.2.3). Catalysed by phosphoglycerate kinase: MW290_30325.
(3) 3-Phospho-D-glyceroyl phosphate <=> D-Glyceraldehyde 3-phosphate. D-Glyceraldehyde 3-phosphate + Orthophosphate + NAD+ <=> 3-Phospho-D-glyceroyl phosphate + NADH + H+ (R01061, EC 1.2.1.12). Catalysed by glyceraldehyde 3-phosphate dehydrogenase (phosphorylating): gap (MW290_15765).
(4) D-Glyceraldehyde 3-phosphate <=> Glycerone phosphate (R01015, EC 5.3.1.1). Catalysed by triosephosphate isomerase (TIM): tpiA (MW290_09840).
(5) D-Glyceraldehyde 3-phosphate + Glycerone phosphate <=> D-Fructose 1,6-bisphosphate. D-Fructose 1,6-bisphosphate <=> Glycerone phosphate + D-Glyceraldehyde 3-phosphate (R01068, EC 4.1.2.13). Catalysed by fructose-bisphosphate aldolase, class II: fba (MW290_06750), fba (MW290_30305).
(6) D-Fructose 1,6-bisphosphate => D-Fructose 6-phosphate. D-Fructose 1,6-bisphosphate + H2O <=> D-Fructose 6-phosphate + Orthophosphate (R00762, EC 3.1.3.11). Catalysed by fructose-1,6-bisphosphatase I / sedoheptulose-1,7-bisphosphatase: MW290_06765; fructose-1,6-bisphosphatase I: MW290_20040.
(7) D-Fructose 6-phosphate + D-Glyceraldehyde 3-phosphate <=> D-Erythrose 4-phosphate + D-Xylulose 5-phosphate (R01067, EC 2.2.1.1). Catalysed by transketolase: MW290_02930, MW290_02935, tkt (MW290_06755), tkt (MW290_15760), MW290_23750, MW290_23755, MW290_27300, MW290_27305.
(8) D-Erythrose 4-phosphate + Glycerone phosphate => Sedoheptulose 1,7-bisphosphate. Sedoheptulose 1,7-bisphosphate <=> Glycerone phosphate + D-Erythrose 4-phosphate (R01829, EC 4.1.2.13). Catalysed by fructose-bisphosphate aldolase, class II: fba.
(9) From the product of step 7: D-Erythrose 4-phosphate + D-Fructose 6-phosphate <=> Sedoheptulose 7-phosphate + D-Glyceraldehyde 3-phosphate. Sedoheptulose 7-phosphate + D-Glyceraldehyde 3-phosphate <=> D-Erythrose 4-phosphate + D-Fructose 6-phosphate (R08575, EC 2.2.1.2). Catalysed by transaldolase: tal (MW290_16915).
(10) From the product of step 8: Sedoheptulose 1,7-bisphosphate => Sedoheptulose 7-phosphate. Sedoheptulose 1,7-bisphosphate + H2O <=> Sedoheptulose 7-phosphate + Orthophosphate (R01845, EC 3.1.3.11, 3.1.3.37). Catalysed by fructose-1,6-bisphosphatase I / sedoheptulose-1,7-bisphosphatase: MW290_06765.
(11) Sedoheptulose 7-phosphate + D-Glyceraldehyde 3-phosphate <=> D-Ribose 5-phosphate + D-Xylulose 5-phosphate (R01641, EC 2.2.1.1). Catalysed by transketolase: MW290_02930, MW290_02935, tkt, MW290_23750, MW290_23755, MW290_27300, MW290_27305.
(12) D-Ribose 5-phosphate <=> D-Ribulose 5-phosphate (R01056, EC 5.3.1.6). Catalysed by ribose 5-phosphate isomerase A: rpiA (MW290_01995).
(13) From the product of step 11: D-Xylulose 5-phosphate <=> D-Ribulose 5-phosphate. D-Ribulose 5-phosphate <=> D-Xylulose 5-phosphate (R01529, EC 5.1.3.1). Catalysed by ribulose-phosphate 3-epimerase: rpe (MW290_06775), rpe (MW290_30790).
(14) D-Ribulose 5-phosphate => D-Ribulose 1,5-bisphosphate. ATP + D-Ribulose 5-phosphate <=> ADP + D-Ribulose 1,5-bisphosphate (R01523, EC 2.7.1.19). Catalysed by phosphoribulokinase: MW290_06760.

[Citrate cycle (TCA cycle, Krebs cycle) (module M00009, complete in this genome)]
(1) Acetyl-CoA + Oxaloacetate <=> Citrate. Citrate + CoA <=> Acetyl-CoA + H2O + Oxaloacetate (R00351, EC 2.3.3.1). Catalysed by citrate synthase: MW290_00360, gltA (MW290_18475).
(2) Citrate => Isocitrate. Citrate <=> cis-Aconitate + H2O (R01325, EC 4.2.1.3). Catalysed by aconitate hydratase 2 / 2-methylisocitrate dehydratase: acnB (MW290_18410); aconitate hydratase A / 2-methylisocitrate dehydratase: acnA (MW290_18385). Then: Isocitrate <=> cis-Aconitate + H2O (R01900, EC 4.2.1.3). Catalysed by aconitate hydratase 2 / 2-methylisocitrate dehydratase: acnB; aconitate hydratase A / 2-methylisocitrate dehydratase: acnA. Alternatively: Citrate <=> Isocitrate (R01324, EC 4.2.1.3). Catalysed by aconitate hydratase 2 / 2-methylisocitrate dehydratase: acnB; aconitate hydratase A / 2-methylisocitrate dehydratase: acnA.
(3) Isocitrate => 2-Oxoglutarate. Isocitrate + NADP+ <=> Oxalosuccinate + NADPH + H+ (R01899, EC 1.1.1.42). Catalysed by isocitrate dehydrogenase: icd (MW290_19110). Then: Oxalosuccinate <=> 2-Oxoglutarate + CO2 (R00268, EC 1.1.1.42). Catalysed by isocitrate dehydrogenase: icd. Alternatively: Isocitrate + NADP+ <=> 2-Oxoglutarate + CO2 + NADPH + H+ (R00267, EC 1.1.1.42). Catalysed by isocitrate dehydrogenase: icd. Alternatively: Isocitrate + NAD+ <=> 2-Oxoglutarate + CO2 + NADH + H+ (R00709, EC 1.1.1.41). Catalysed by isocitrate dehydrogenase (NAD+): MW290_02245.
(4) 2-Oxoglutarate + Enzyme N6-(lipoyl)lysine => [Dihydrolipoyllysine-residue succinyltransferase] S-succinyldihydrolipoyllysine. 2-Oxoglutarate + Thiamin diphosphate <=> 3-Carboxy-1-hydroxypropyl-ThPP + CO2 (R00621, EC 1.2.4.2). Catalysed by 2-oxoglutarate dehydrogenase E1 component: MW290_06605, MW290_24365. Then: 3-Carboxy-1-hydroxypropyl-ThPP + Enzyme N6-(lipoyl)lysine <=> [Dihydrolipoyllysine-residue succinyltransferase] S-succinyldihydrolipoyllysine + Thiamin diphosphate (R03316, EC 1.2.4.2). Catalysed by 2-oxoglutarate dehydrogenase E1 component: MW290_06605, MW290_24365. Alternatively: 2-Oxoglutarate + Enzyme N6-(lipoyl)lysine <=> [Dihydrolipoyllysine-residue succinyltransferase] S-succinyldihydrolipoyllysine + CO2 (R01700, EC 1.2.4.2). Catalysed by 2-oxoglutarate dehydrogenase E1 component: MW290_06605, MW290_24365.
(5) [Dihydrolipoyllysine-residue succinyltransferase] S-succinyldihydrolipoyllysine => Succinyl-CoA + Enzyme N6-(dihydrolipoyl)lysine. Succinyl-CoA + Enzyme N6-(dihydrolipoyl)lysine <=> CoA + [Dihydrolipoyllysine-residue succinyltransferase] S-succinyldihydrolipoyllysine (R02570, EC 2.3.1.61). Catalysed by 2-oxoglutarate dehydrogenase E2 component (dihydrolipoamide succinyltransferase): odhB (MW290_24360).
(6) Enzyme N6-(dihydrolipoyl)lysine => Enzyme N6-(lipoyl)lysine. Enzyme N6-(dihydrolipoyl)lysine + NAD+ <=> Enzyme N6-(lipoyl)lysine + NADH + H+ (R07618, EC 1.8.1.4). Catalysed by dihydrolipoyl dehydrogenase: lpdA (MW290_04410), lpdA (MW290_19525), lpdA (MW290_24355).
(7) Succinyl-CoA <=> Succinate. ATP + Succinate + CoA <=> ADP + Orthophosphate + Succinyl-CoA (R00405, EC 6.2.1.5). Catalysed by succinyl-CoA synthetase alpha subunit: sucD (MW290_15290); succinyl-CoA synthetase beta subunit: sucC (MW290_15295).
(8) Succinate <=> Fumarate. Quinone + Succinate <=> Hydroquinone + Fumarate (R02164, EC 1.3.5.1). Catalysed by succinate dehydrogenase flavoprotein subunit: sdhA (MW290_18460); succinate dehydrogenase iron-sulfur subunit: MW290_18465; succinate dehydrogenase cytochrome b subunit: sdhC (MW290_18450); succinate dehydrogenase membrane anchor subunit: sdhD (MW290_18455).
(9) Fumarate <=> (S)-Malate. (S)-Malate <=> Fumarate + H2O (R01082, EC 4.2.1.2). Catalysed by fumarate hydratase, class I: MW290_26425; fumarate hydratase, class II: MW290_29505.
(10) (S)-Malate <=> Oxaloacetate. (S)-Malate + NAD+ <=> Oxaloacetate + NADH + H+ (R00342, EC 1.1.1.37). Catalysed by malate dehydrogenase: MW290_18440.

[Glycolysis, core module involving three-carbon compounds (module M00002, complete in this genome)]
(1) Glycerone phosphate <=> D-Glyceraldehyde 3-phosphate. Reaction R01015 (tpiA), as in step 4 of module M00165.
(2) D-Glyceraldehyde 3-phosphate <=> 3-Phospho-D-glyceroyl phosphate. Reaction R01061 (gap), as in step 3 of module M00165.
(3) 3-Phospho-D-glyceroyl phosphate <=> 3-Phospho-D-glycerate. Reaction R01512 (MW290_30325), as in step 2 of module M00165.
(4) 3-Phospho-D-glycerate <=> 2-Phospho-D-glycerate. 2-Phospho-D-glycerate <=> 3-Phospho-D-glycerate (R01518, EC 5.4.2.11). Catalysed by 2,3-bisphosphoglycerate-dependent phosphoglycerate mutase: gpmA (MW290_27630); 2,3-bisphosphoglycerate-dependent phosphoglycerate mutase: MW290_16100, MW290_29640.
(5) 2-Phospho-D-glycerate <=> Phosphoenolpyruvate. 2-Phospho-D-glycerate <=> Phosphoenolpyruvate + H2O (R00658, EC 4.2.1.11). Catalysed by enolase 1/2/3: eno (MW290_22420).
(6) Phosphoenolpyruvate => Pyruvate. ATP + Pyruvate <=> ADP + Phosphoenolpyruvate (R00200, EC 2.7.1.40). Catalysed by pyruvate kinase: pyk (MW290_30315).

[Glyoxylate cycle (module M00012, complete in this genome)]
(1) Acetyl-CoA + Oxaloacetate <=> Citrate. Reaction R00351 (MW290_00360, gltA), as in step 1 of module M00009.
(2) Citrate => cis-Aconitate. Reaction R01325 (acnB, acnA), as in step 2 of module M00009.
(3) cis-Aconitate => Isocitrate. Reaction R01900 (acnB, acnA), as in step 2 of module M00009.
(4) Isocitrate => Glyoxylate. Isocitrate <=> Succinate + Glyoxylate (R00479, EC 4.1.3.1). Catalysed by isocitrate/methylisocitrate lyase: aceA (MW290_13155).
(5) Acetyl-CoA + Glyoxylate <=> (S)-Malate. (S)-Malate + CoA <=> Acetyl-CoA + H2O + Glyoxylate (R00472, EC 2.3.3.9). Catalysed by malate synthase: MW290_31505.
(6) (S)-Malate <=> Oxaloacetate. Reaction R00342 (MW290_18440), as in step 10 of module M00009.

[Glycine cleavage system (module M00621, complete in this genome)]
(1) Glycine + Lipoylprotein <=> [Protein]-S8-aminomethyldihydrolipoyllysine + CO2 (R03425, EC 1.4.4.2). Catalysed by glycine cleavage system P protein (glycine dehydrogenase): gcvP (MW290_02140).
(2) [Protein]-S8-aminomethyldihydrolipoyllysine + Tetrahydrofolate <=> Dihydrolipoylprotein + 5,10-Methylenetetrahydrofolate + Ammonia (R04125, EC 2.1.2.10). Catalysed by glycine cleavage system T protein (aminomethyltransferase): gcvT (MW290_02130).
(3) Dihydrolipoylprotein => Lipoylprotein. Dihydrolipoylprotein + NAD+ <=> Lipoylprotein + NADH + H+ (R03815, EC 1.8.1.4). Catalysed by dihydrolipoyl dehydrogenase: lpdA.
(4) From the substrate of step 2: Glycine + Tetrahydrofolate => Ammonia + 5,10-Methylenetetrahydrofolate. Glycine + Tetrahydrofolate + NAD+ <=> 5,10-Methylenetetrahydrofolate + Ammonia + CO2 + NADH + H+ (R01221, EC 1.4.1.27). Catalysed by glycine cleavage system P protein (glycine dehydrogenase): gcvP; dihydrolipoyl dehydrogenase: lpdA; glycine cleavage system T protein (aminomethyltransferase): gcvT; glycine cleavage system H protein: gcvH (MW290_02135).

[Serine biosynthesis, glycerate-3P => serine (module M00020, complete in this genome)]
(1) 3-Phospho-D-glycerate => 3-Phosphonooxypyruvate. 3-Phospho-D-glycerate + NAD+ <=> 3-Phosphonooxypyruvate + NADH + H+ (R01513, EC 1.1.1.95). Catalysed by D-3-phosphoglycerate dehydrogenase / 2-oxoglutarate reductase: MW290_07320, MW290_08385, MW290_09095, serA (MW290_14430), MW290_17605, MW290_19665.
(2) 3-Phosphonooxypyruvate => O-Phospho-L-serine. O-Phospho-L-serine + 2-Oxoglutarate <=> 3-Phosphonooxypyruvate + L-Glutamate (R04173, EC 2.6.1.52). Catalysed by phosphoserine aminotransferase: serC (MW290_21115).
(3) O-Phospho-L-serine => L-Serine. O-Phospho-L-serine + H2O <=> L-Serine + Orthophosphate (R00582, EC 3.1.3.3). Catalysed by phosphoserine phosphatase: serB (MW290_23970).

[Cysteine biosynthesis, serine => cysteine (module M00021, complete in this genome)]
(1) L-Serine => O-Acetyl-L-serine. L-Serine + Acetyl-CoA <=> O-Acetyl-L-serine + CoA (R00586, EC 2.3.1.30). Catalysed by serine O-acetyltransferase: MW290_09280, cysE (MW290_22470).
(2) O-Acetyl-L-serine + Hydrogen sulfide => L-Cysteine. O-Acetyl-L-serine + Hydrogen sulfide <=> L-Cysteine + Acetate (R00897, EC 2.5.1.47). Catalysed by cysteine synthase: cysK (MW290_16155).

[Phosphate acetyltransferase-acetate kinase pathway, acetyl-CoA => acetate (module M00579, complete in this genome)]
(1) Acetyl-CoA <=> Acetyl phosphate. Acetyl-CoA + Orthophosphate <=> CoA + Acetyl phosphate (R00230, EC 2.3.1.8). Catalysed by phosphate acetyltransferase: MW290_01245; putative phosphotransacetylase: pduL (MW290_03945).
(2) Acetyl phosphate <=> Acetate. ATP + Acetate <=> ADP + Acetyl phosphate (R00315, EC 2.7.2.1). Catalysed by acetate kinase: MW290_01250.

[Glycolysis (Embden-Meyerhof pathway), glucose => pyruvate (module M00001, partly present)]
(1) alpha-D-Glucose => alpha-D-Glucose 6-phosphate. ATP + alpha-D-Glucose <=> ADP + alpha-D-Glucose 6-phosphate (R01786, EC 2.7.1.2). Catalysed by glucokinase: MW290_07140, glk (MW290_12965).
(2) alpha-D-Glucose 6-phosphate <=> D-Fructose 6-phosphate (R13199, EC 5.3.1.9). Catalysed by glucose-6-phosphate isomerase: pgi (MW290_16920).
(3) D-Fructose 6-phosphate => D-Fructose 1,6-bisphosphate. Reaction R00756 or R05805. No gene is listed for this step.
(4) D-Fructose 1,6-bisphosphate <=> Glycerone phosphate + D-Glyceraldehyde 3-phosphate. Reaction R01068 (fba), as in step 5 of module M00165.
(5) Glycerone phosphate <=> D-Glyceraldehyde 3-phosphate. Reaction R01015 (tpiA), as in step 4 of module M00165.
(6) D-Glyceraldehyde 3-phosphate <=> 3-Phospho-D-glyceroyl phosphate. Reaction R01061 (gap), as in step 3 of module M00165.
(7) 3-Phospho-D-glyceroyl phosphate <=> 3-Phospho-D-glycerate. Reaction R01512 (MW290_30325), as in step 2 of module M00165.
(8) 3-Phospho-D-glycerate <=> 2-Phospho-D-glycerate. Reaction R01518 (gpmA, MW290_16100, MW290_29640), as in step 4 of module M00002.
(9) 2-Phospho-D-glycerate <=> Phosphoenolpyruvate. Reaction R00658 (eno), as in step 5 of module M00002.
(10) Phosphoenolpyruvate => Pyruvate. Reaction R00200 (pyk), as in step 6 of module M00002.

[Pentose phosphate pathway (Pentose phosphate cycle) (module M00004, partly present)]
(1) beta-D-Glucose 6-phosphate => D-Glucono-1,5-lactone 6-phosphate. beta-D-Glucose 6-phosphate + NADP+ <=> D-Glucono-1,5-lactone 6-phosphate + NADPH + H+ (R02736, EC 1.1.1.363, 1.1.1.49). Catalysed by glucose-6-phosphate 1-dehydrogenase: zwf (MW290_07095), zwf (MW290_16895). Alternatively: beta-D-Glucose 6-phosphate + NAD+ <=> D-Glucono-1,5-lactone 6-phosphate + NADH + H+ (R10907, EC 1.1.1.363). Catalysed by glucose-6-phosphate 1-dehydrogenase: zwf.
(2) D-Glucono-1,5-lactone 6-phosphate => 6-Phospho-D-gluconate. Reaction R02035. No gene is listed for this step.
(3) 6-Phospho-D-gluconate => D-Ribulose 5-phosphate. Reaction R01528 or R10221. No gene is listed for this step.
(4) D-Ribulose 5-phosphate <=> D-Xylulose 5-phosphate. Reaction R01529 (rpe), as in step 13 of module M00165.
(5) From the product of step 3: D-Ribulose 5-phosphate <=> D-Ribose 5-phosphate. Reaction R01056 (rpiA), as in step 12 of module M00165.
(6) D-Ribose 5-phosphate + D-Xylulose 5-phosphate <=> Sedoheptulose 7-phosphate + D-Glyceraldehyde 3-phosphate. Reaction R01641 (MW290_02930, MW290_02935, tkt, MW290_23750, MW290_23755, MW290_27300, MW290_27305), as in step 11 of module M00165.
(7) Sedoheptulose 7-phosphate + D-Glyceraldehyde 3-phosphate <=> D-Erythrose 4-phosphate + D-Fructose 6-phosphate. Reaction R08575 (tal), as in step 9 of module M00165.
(8) D-Erythrose 4-phosphate + D-Xylulose 5-phosphate <=> D-Fructose 6-phosphate + D-Glyceraldehyde 3-phosphate. Reaction R01067 (MW290_02930, MW290_02935, tkt, MW290_23750, MW290_23755, MW290_27300, MW290_27305), as in step 7 of module M00165.
(9) D-Fructose 6-phosphate <=> alpha-D-Glucose 6-phosphate. Reaction R13199 (pgi), as in step 2 of module M00001.
(10) alpha-D-Glucose 6-phosphate <=> beta-D-Glucose 6-phosphate (R02739, EC 5.3.1.9). Catalysed by glucose-6-phosphate isomerase: pgi.

[Formaldehyde assimilation, serine pathway (module M00346, partly present)]
(1) Glycine => L-Serine. 5,10-Methylenetetrahydrofolate + Glycine + H2O <=> Tetrahydrofolate + L-Serine (R00945, EC 2.1.2.1). Catalysed by glycine hydroxymethyltransferase: MW290_02215, MW290_08930.
(2) L-Serine => Hydroxypyruvate. Reaction R00588. No gene is listed for this step.
(3) Hydroxypyruvate => D-Glycerate. D-Glycerate + NAD+ <=> Hydroxypyruvate + NADH + H+ (R01388, EC 1.1.1.29). Catalysed by glycerate dehydrogenase: MW290_18620.
(4) D-Glycerate => 2-Phospho-D-glycerate. D-Glycerate + ATP <=> 2-Phospho-D-glycerate + ADP (R08572, EC 2.7.1.165). Catalysed by glycerate 2-kinase: MW290_26580.
(5) 2-Phospho-D-glycerate <=> Phosphoenolpyruvate. Reaction R00658 (eno), as in step 5 of module M00002.
(6) Phosphoenolpyruvate => Oxaloacetate. Orthophosphate + Oxaloacetate <=> H2O + Phosphoenolpyruvate + CO2 (R00345, EC 4.1.1.31). Catalysed by phosphoenolpyruvate carboxylase: ppc (MW290_05160).
(7) Oxaloacetate <=> (S)-Malate. Reaction R00342 (MW290_18440), as in step 10 of module M00009.
(8) (S)-Malate => L-Malyl-CoA. Reaction R01256. No gene is listed for this step.
(9) L-Malyl-CoA <=> Glyoxylate. Reaction R00473. No gene is listed for this step.
(10) Glyoxylate => Glycine. Reaction R00588. No gene is listed for this step.

[Semi-phosphorylative Entner-Doudoroff pathway, gluconate => glycerate-3P (module M00308, partly present)]
(1) D-Gluconic acid => 2-Dehydro-3-deoxy-D-gluconate. Reaction R01538. No gene is listed for this step.
(2) 2-Dehydro-3-deoxy-D-gluconate => 2-Dehydro-3-deoxy-6-phospho-D-gluconate. ATP + 2-Dehydro-3-deoxy-D-gluconate <=> ADP + 2-Dehydro-3-deoxy-6-phospho-D-gluconate (R01541, EC 2.7.1.45). Catalysed by 2-dehydro-3-deoxygluconokinase: MW290_07720.
(3) 2-Dehydro-3-deoxy-6-phospho-D-gluconate <=> D-Glyceraldehyde 3-phosphate + Pyruvate (R05605, EC 4.1.2.14). Catalysed by 2-dehydro-3-deoxyphosphogluconate aldolase / (4S)-4-hydroxy-2-oxoglutarate aldolase: eda (MW290_08990).
(4) D-Glyceraldehyde 3-phosphate <=> 3-Phospho-D-glyceroyl phosphate. Reaction R01061 (gap), as in step 3 of module M00165.
(5) 3-Phospho-D-glyceroyl phosphate <=> 3-Phospho-D-glycerate. Reaction R01512 (MW290_30325), as in step 2 of module M00165.

[Propanoyl-CoA metabolism, propanoyl-CoA => succinyl-CoA (module M00741, partly present)]
(1) Propanoyl-CoA => (S)-Methylmalonyl-CoA. ATP + Propanoyl-CoA + HCO3- <=> ADP + Orthophosphate + (S)-Methylmalonyl-CoA (R01859, EC 6.4.1.3). Catalysed by propionyl-CoA carboxylase alpha subunit: MW290_23215; propionyl-CoA carboxylase beta subunit: MW290_23210; acetyl-CoA/propionyl-CoA/long-chain acyl-CoA carboxylase, biotin carboxylase, biotin carboxyl carrier protein: MW290_25960.
(2) (S)-Methylmalonyl-CoA => (R)-Methylmalonyl-CoA. Reaction R02765. No gene is listed for this step.
(3) (R)-Methylmalonyl-CoA <=> Succinyl-CoA (R00833, EC 5.4.99.2). Catalysed by methylmalonyl-CoA mutase: scpA (MW290_23200).

[Further reactions]
- Acetyl-CoA => Malonyl-CoA. ATP + Acetyl-CoA + HCO3- <=> ADP + Orthophosphate + Malonyl-CoA (R00742, EC 6.4.1.2). Catalysed by acetyl-CoA carboxylase, biotin carboxylase subunit: accC (MW290_27780); acetyl-CoA carboxylase carboxyl transferase subunit alpha: MW290_19215; acetyl-CoA carboxylase carboxyl transferase subunit beta: accD (MW290_18535); acetyl-CoA carboxylase biotin carboxyl carrier protein: accB (MW290_27775); acetyl-CoA/propionyl-CoA/long-chain acyl-CoA carboxylase, biotin carboxylase, biotin carboxyl carrier protein: MW290_25960.
- 3-Methylfumaryl-CoA => (3S)-Citramalyl-CoA. 3-Methylfumaryl-CoA + H2O <=> (3S)-Citramalyl-CoA (R09282, EC 4.2.1.153). Catalysed by 3-methylfumaryl-CoA hydratase: MW290_10325, MW290_30855.
- (S)-3-Hydroxybutanoyl-CoA <=> Acetoacetyl-CoA. (S)-3-Hydroxybutanoyl-CoA + NAD+ <=> Acetoacetyl-CoA + NADH + H+ (R01975, EC 1.1.1.35). Catalysed by 3-hydroxyacyl-CoA dehydrogenase: MW290_19855, MW290_29315, MW290_31870.
- Acetoacetyl-CoA <=> Acetyl-CoA. 2 Acetyl-CoA <=> CoA + Acetoacetyl-CoA (R00238, EC 2.3.1.16, 2.3.1.9). Catalysed by acetyl-CoA C-acetyltransferase: MW290_04390, MW290_12260, MW290_17005, MW290_19595, MW290_19860, MW290_31865.
- Pyruvate => Phosphoenolpyruvate. ATP + Pyruvate + H2O <=> AMP + Phosphoenolpyruvate + Orthophosphate (R00199, EC 2.7.9.2). Catalysed by pyruvate, water dikinase: ppsA (MW290_24120).
- Acetoacetyl-CoA <=> (R)-3-Hydroxybutanoyl-CoA. (R)-3-Hydroxybutanoyl-CoA + NADP+ <=> Acetoacetyl-CoA + NADPH + H+ (R01977, EC 1.1.1.36). Catalysed by acetoacetyl-CoA reductase: phbB (MW290_04385), MW290_15515, phbB (MW290_19600).
- D-Ribulose 1,5-bisphosphate => 2-Phosphoglycolate + 3-Phospho-D-glycerate. D-Ribulose 1,5-bisphosphate + Oxygen <=> 3-Phospho-D-glycerate + 2-Phosphoglycolate (R03140, EC 4.1.1.39). Catalysed by ribulose-bisphosphate carboxylase large chain: MW290_06795; ribulose-bisphosphate carboxylase small chain: MW290_06790.
- Hydrogen peroxide => Oxygen. 2 Hydrogen peroxide <=> Oxygen + 2 H2O (R00009, EC 1.11.1.6). Catalysed by catalase: MW290_00455, MW290_04625.
- CO2 <=> Formylmethanofuran. Formylmethanofuran + 2 Oxidized ferredoxin + H2O <=> Methanofuran + 2 Reduced ferredoxin + CO2 + 2 H+ (R03015, EC 1.2.7.12). Catalysed by formylmethanofuran dehydrogenase subunit A: MW290_07050; formylmethanofuran dehydrogenase subunit B: MW290_07055; formylmethanofuran dehydrogenase subunit C: MW290_07040.
- Formylmethanofuran => 5-Formyl-5,6,7,8-tetrahydromethanopterin. Formylmethanofuran + 5,6,7,8-Tetrahydromethanopterin <=> Methanofuran + 5-Formyl-5,6,7,8-tetrahydromethanopterin (R03390, EC 2.3.1.101). Catalysed by formylmethanofuran--tetrahydromethanopterin N-formyltransferase: fhcD (MW290_07045).
- 5-Formyl-5,6,7,8-tetrahydromethanopterin <=> 5,10-Methenyltetrahydromethanopterin. 5,10-Methenyltetrahydromethanopterin + H2O <=> 5-Formyl-5,6,7,8-tetrahydromethanopterin + H+ (R03464, EC 3.5.4.27). Catalysed by methenyltetrahydromethanopterin cyclohydrolase: mch (MW290_07945).
- Acetate => Acetyl-CoA. ATP + Acetate + CoA <=> AMP + Diphosphate + Acetyl-CoA (R00235, EC 6.2.1.1). Catalysed by acetyl-CoA synthetase: MW290_20070, acs (MW290_26365).
- 10-Formyltetrahydrofolate => 5,10-Methenyltetrahydrofolate. 5,10-Methenyltetrahydrofolate + H2O <=> 10-Formyltetrahydrofolate + H+ (R01655, EC 3.5.4.9). Catalysed by methylenetetrahydrofolate dehydrogenase (NADP+) / methenyltetrahydrofolate cyclohydrolase: folD (MW290_19500).
- 5,10-Methenyltetrahydrofolate => 5,10-Methylenetetrahydrofolate. 5,10-Methylenetetrahydrofolate + NADP+ <=> 5,10-Methenyltetrahydrofolate + NADPH (R01220, EC 1.5.1.5). Catalysed by methylenetetrahydrofolate dehydrogenase (NADP+) / methenyltetrahydrofolate cyclohydrolase: folD.
- 5,10-Methylenetetrahydrofolate => 5-Methyltetrahydrofolate. 5-Methyltetrahydrofolate + NAD+ <=> 5,10-Methylenetetrahydrofolate + NADH + H+ (R07168, EC 1.5.1.54). Catalysed by methylenetetrahydrofolate reductase (NADH): metF (MW290_30165).
- Propanoyl-CoA => Propenoyl-CoA. Electron-transferring flavoprotein + Propanoyl-CoA <=> Reduced electron-transferring flavoprotein + Propenoyl-CoA (R04432, EC 1.3.8.1). Catalysed by butyryl-CoA dehydrogenase: MW290_17015.
- 3-Oxopropanoate => Acetyl-CoA. 3-Oxopropanoate + CoA + NAD+ <=> Acetyl-CoA + CO2 + NADH + H+ (R00705, EC 1.2.1.18, 1.2.1.27). Catalysed by malonate-semialdehyde dehydrogenase (acetylating) / methylmalonate-semialdehyde dehydrogenase: MW290_25430, MW290_29935.
- 3-Oxopropanoate => Acetyl-CoA. 3-Oxopropanoate + CoA + NADP+ <=> Acetyl-CoA + CO2 + NADPH + H+ (R00706, EC 1.2.1.18). Catalysed by malonate-semialdehyde dehydrogenase (acetylating) / methylmalonate-semialdehyde dehydrogenase: MW290_25430, MW290_29935.
- 6-Phospho-D-gluconate => 2-Dehydro-3-deoxy-6-phospho-D-gluconate. 6-Phospho-D-gluconate <=> 2-Dehydro-3-deoxy-6-phospho-D-gluconate + H2O (R02036, EC 4.2.1.12). Catalysed by phosphogluconate dehydratase: edd (MW290_08985).
- (S)-Malate <=> Pyruvate + CO2. (S)-Malate + NADP+ <=> Pyruvate + CO2 + NADPH + H+ (R00216, EC 1.1.1.40). Catalysed by malate dehydrogenase (oxaloacetate-decarboxylating)(NADP+): MW290_29840, MW290_30320.
- D-Ribose 5-phosphate <=> 5-Phospho-alpha-D-ribose 1-diphosphate. ATP + D-Ribose 5-phosphate <=> AMP + 5-Phospho-alpha-D-ribose 1-diphosphate (R01049, EC 2.7.6.1). Catalysed by ribose-phosphate pyrophosphokinase: MW290_16420.
- 2-Oxoglutarate <=> L-Glutamate. L-Glutamate + NADP+ + H2O <=> 2-Oxoglutarate + Ammonia + NADPH + H+ (R00248, EC 1.4.1.3). Catalysed by glutamate dehydrogenase (NAD(P)+): MW290_31700.
- (Z)-But-2-ene-1,2,3-tricarboxylate <=> (2S,3R)-3-Hydroxybutane-1,2,3-tricarboxylate. (2S,3R)-3-Hydroxybutane-1,2,3-tricarboxylate <=> (Z)-But-2-ene-1,2,3-tricarboxylate + H2O (R04425, EC 4.2.1.99). Catalysed by aconitate hydratase 2 / 2-methylisocitrate dehydratase: acnB; aconitate hydratase A / 2-methylisocitrate dehydratase: acnA.
- Pyruvate => Acetyl-CoA. Pyruvate + CoA + NAD+ <=> Acetyl-CoA + CO2 + NADH + H+ (R00209, EC 1.2.1.104). Catalysed by pyruvate dehydrogenase E1 component: aceE (MW290_04420), mdeB (MW290_06300), aceE (MW290_19515); dihydrolipoyl dehydrogenase: lpdA; pyruvate dehydrogenase E2 component (dihydrolipoyllysine-residue acetyltransferase): aceF (MW290_04415), aceF (MW290_19520).
- Butanoyl-CoA => Crotonoyl-CoA. Butanoyl-CoA + FAD <=> FADH2 + Crotonoyl-CoA (R01175, EC 1.3.8.1). Catalysed by butyryl-CoA dehydrogenase: MW290_17015.
- (S)-3-Hydroxybutanoyl-CoA <=> Acetoacetyl-CoA. (S)-3-Hydroxybutanoyl-CoA + NADP+ <=> Acetoacetyl-CoA + NADPH + H+ (R01976, EC 1.1.1.157). Catalysed by 3-hydroxybutyryl-CoA dehydrogenase: MW290_00085, MW290_20430.
- 2-Oxoglutarate => Succinyl-CoA. 2-Oxoglutarate + CoA + NAD+ <=> Succinyl-CoA + CO2 + NADH + H+ (R08549, EC 1.2.1.105). Catalysed by 2-oxoglutarate dehydrogenase E1 component: MW290_06605, MW290_24365; dihydrolipoyl dehydrogenase: lpdA; 2-oxoglutarate dehydrogenase E2 component (dihydrolipoamide succinyltransferase): odhB.
- alpha-D-Glucose 6-phosphate <=> beta-D-Fructose 6-phosphate (R02740, EC 5.3.1.9). Catalysed by glucose-6-phosphate isomerase: pgi.
- L-Serine => Ammonia + Pyruvate. L-Serine <=> Pyruvate + Ammonia (R00220, EC 4.3.1.17, 4.3.1.19). Catalysed by L-serine dehydratase: MW290_02145; threonine dehydratase: MW290_08125, ilvA (MW290_16725); L-serine/L-threonine ammonia-lyase: MW290_00250.
- Formylmethanofuran => Formate. Formylmethanofuran + H2O <=> Formate + Methanofuran (R08060, EC 1.2.7.12). Catalysed by formylmethanofuran dehydrogenase subunit A: MW290_07050; formylmethanofuran dehydrogenase subunit B: MW290_07055; formylmethanofuran dehydrogenase subunit C: MW290_07040.
- Formate => CO2. Formate + NAD+ <=> H+ + CO2 + NADH (R00519, EC 1.17.1.9). Catalysed by formate dehydrogenase major subunit: fdhF (MW290_07915), fdnG (MW290_24440); formate dehydrogenase iron-sulfur subunit: MW290_07910, fdxH (MW290_24445); formate dehydrogenase subunit delta: MW290_07920; formate dehydrogenase subunit gamma: MW290_07905, MW290_24450.
- 5,10-Methylenetetrahydromethanopterin => 5,10-Methenyltetrahydromethanopterin. 5,10-Methylenetetrahydromethanopterin + NADP+ <=> 5,10-Methenyltetrahydromethanopterin + NADPH (R08059, EC 1.5.1.-). Catalysed by methylene-tetrahydromethanopterin dehydrogenase: MW290_07935.
- D-Gluconic acid => 6-Phospho-D-gluconate. ATP + D-Gluconic acid <=> ADP + 6-Phospho-D-gluconate (R01737, EC 2.7.1.12). Catalysed by gluconokinase: MW290_09720.
- Formaldehyde => Formate. S-Formylglutathione + H2O <=> Formate + Glutathione (R00527, EC 3.1.2.12). Catalysed by S-formylglutathione hydrolase: fghA (MW290_31120).
- Formaldehyde => Formate. S-(Hydroxymethyl)glutathione + NAD+ <=> S-Formylglutathione + NADH + H+ (R06983, EC 1.1.1.284). Catalysed by S-(hydroxymethyl)glutathione dehydrogenase / alcohol dehydrogenase: MW290_31125.
- Formaldehyde => 5,10-Methylenetetrahydromethanopterin. 5,6,7,8-Tetrahydromethanopterin + Formaldehyde <=> 5,10-Methylenetetrahydromethanopterin + H2O (R08058, EC 4.2.1.147). Catalysed by 5,6,7,8-tetrahydromethanopterin hydro-lyase: fae (MW290_07035), fae (MW290_07960).
- Formamide => Formate + Ammonia. Formamide + H2O <=> Formate + Ammonia (R00524, EC 3.5.1.49). Catalysed by formamidase: MW290_14105.
- Links beta-D-Glucose and D-Glucono-1,5-lactone. beta-D-Glucose + NAD+ <=> D-Glucono-1,5-lactone + NADH + H+ (R01520, EC 1.1.1.47). Catalysed by glucose 1-dehydrogenase: MW290_09015.
- D-Glucono-1,5-lactone => D-Gluconic acid. D-Glucono-1,5-lactone + H2O <=> D-Gluconic acid (R01519, EC 3.1.1.17). Catalysed by gluconolactonase: MW290_08395, MW290_23715.
- Links beta-D-Glucose and D-Glucono-1,5-lactone. beta-D-Glucose + NADP+ <=> D-Glucono-1,5-lactone + NADPH + H+ (R01521, EC 1.1.1.47). Catalysed by glucose 1-dehydrogenase: MW290_09015.

[Modules complete in this genome]
- Serine biosynthesis, glycerate-3P => serine (M00020)
- Cysteine biosynthesis, serine => cysteine (M00021)
- Citrate cycle, first carbon oxidation, oxaloacetate => 2-oxoglutarate (M00010)
- Citrate cycle, second carbon oxidation, 2-oxoglutarate => oxaloacetate (M00011)
- Glyoxylate cycle (M00012)
- Glycolysis, core module involving three-carbon compounds (M00002)
- PRPP biosynthesis, ribose-5P => PRPP (M00005)
- Pentose phosphate pathway, non-oxidative phase, fructose-6P => ribose-5P (M00007)
- Citrate cycle (TCA cycle, Krebs cycle) (M00009)
- Glycine cleavage system (M00621)
- Phosphate acetyltransferase-acetate kinase pathway, acetyl-CoA => acetate (M00579)
- CAM (Crassulacean acid metabolism), dark (M00168)
- Pyruvate oxidation, pyruvate => acetyl-CoA (M00307)
- Reductive pentose phosphate cycle (Calvin cycle) (M00165)
